incomplete reductive TCA cycle in Eubacterium limosum
Subsystem of Generated by homology with MetaCyc database (JunGeng/Microbiota-D3), a genome-scale metabolic model of Eubacterium limosum. It holds 4 reactions and 13 genes.

- (S)-malate <=> fumarate + H2O in the system. fumarase;fumarate hydratase;fumarase C;fumarase A;fumarase B (EC 4.2.1.2), encoded by B2M23_RS15620 [WP_038353866.1]. Rhea 12463; KEGG R01082.
- 2-oxoglutarate + CoA + 2 Oxidized-ferredoxins <=> CO2 + H+ + 2 Reduced-ferredoxins + succinyl-CoA in the system. 2-oxoglutarate synthase;2-oxoglutarate:acceptor oxidoreductase;2-oxoglutarate:ferredoxin oxidoreductase (EC 1.2.7.3), encoded by B2M23_RS11670 [WP_038352228.1] or B2M23_RS11665 [WP_038352229.1] or B2M23_RS09100 [WP_038352780.1] or B2M23_RS09095 [WP_038352781.1]. Rhea 17300; KEGG R01197.
- CoA + 2 Oxidized-ferredoxins + pyruvate <=> acetyl-CoA + CO2 + H+ + 2 Reduced-ferredoxins in the system. pyruvate synthase;pyruvate:ferredoxin oxidoreductase;pyruvate ferredoxin oxidoreductase;pyruvate-ferredoxin oxidoreductase (EC 1.2.7.1), encoded by B2M23_RS04440 [WP_038351931.1] or B2M23_RS04435 [WP_038351932.1] or B2M23_RS04425 [WP_038351934.1] or B2M23_RS11670 [WP_038352228.1] or B2M23_RS03535 [WP_038353370.1] or porA [WP_038353372.1] or B2M23_RS03550 [WP_038353373.1] or nifJ [WP_038354167.1]. Rhea 12768; KEGG R01196.
- ATP + hydrogencarbonate + pyruvate => ADP + oxaloacetate + H+ + phosphate in the system. pyruvate carboxylase (EC 6.4.1.1), encoded by B2M23_RS00300 [WP_038350825.1]. Rhea 20845; KEGG R00344.